AGORA2 Lactobacillus paracasei CRF28: Nucleotide interconversion
Organism: Lactobacillus paracasei CRF28
65 reactions and 52 genes.
Reactions are grouped by the subsystem they have in other AGORA2 strains.

1. 2,3-Cyclic UMP 3-nucleotidohydrolase, EC 3.1.4.16
   2,3-cyclic UMP(1-) + H2O -> 3-UMP(2-) + H+  (cytoplasm)
   Genes: LCACRF28_RS07925 or WP_003565320.1

2. 2,3-Cyclic CMP 3-nucleotidohydrolase, EC 3.1.4.16
   2,3-Cyclic CMP + H2O -> 3-cmp + H+  (cytoplasm)
   Genes: WP_003565320.1 or LCACRF28_RS07925

3. 2,3-Cyclic AMP 3-nucleotidohydrolase, EC 3.1.4.16
   2,3-Cyclic AMP + H2O -> 3-AMP(2-) + H+  (cytoplasm)
   Genes: LCACRF28_RS07925 or WP_003565320.1

4. 2,3-Cyclic GMP 3-nucleotidohydrolase, EC 3.1.4.16
   2,3-Cyclic GMP + H2O -> 3-GMP + H+  (cytoplasm)
   Genes: WP_003565320.1 or LCACRF28_RS07925

5. Adenylate Kinase, EC 2.7.4.3
   AMP + ATP <-> 2 ADP  (cytoplasm)
   Genes: 1051654.3.2607_17.peg

6. adenylate kinase (Inorganic triphosphate), EC 2.7.4.3
   AMP + triphosphate(5-) <-> ADP + Diphosphate  (cytoplasm)
   Genes: WP_003567523.1 or LCACRF28_RS02495

7. Adentylate Kinase (GTP), EC 2.7.4.10, 2.7.4.4
   AMP + GTP <-> ADP + GDP  (cytoplasm)
   Genes: 1051654.3.2607_17.peg

8. Adenylate Cyclase, EC 4.6.1.1
   ATP -> 3,5-cyclic AMP(1-) + Diphosphate  (cytoplasm)
   Genes: LCACRF28_RS10060 or WP_003564144.1 or WP_003564144.1 or LCACRF28_RS10060

9. ADPribose Diphosphatase, EC 3.6.1.13
   ADPribose + H2O -> AMP + 2 H+ + alpha-D-Ribose 5-phosphate  (cytoplasm)
   Genes: LCACRF28_RS02725 or WP_003572982.1 or LCACRF28_RS07535 or LCACRF28_RS08250 or WP_003567423.1 or WP_003585393.1 or WP_003570147.1 or WP_003584419.1

10. 3, 5-Bisphosphate Nucleotidase, EC 3.1.3.7, 3.1.3.97
   H2O + adenosine 3,5-bismonophosphate(4-) -> AMP + phosphate  (cytoplasm)

11. ATPcytidine 5-Phosphotransferase, EC 2.7.1.213, 2.7.1.48
   ATP + Cytidine -> ADP + CMP + H+  (cytoplasm)
   Genes: LCACRF28_RS06465 or WP_003575382.1

12. cytidine kinase (GTP), EC 2.7.1.213, 2.7.1.48
   Cytidine + GTP -> CMP + GDP + H+  (cytoplasm)
   Genes: LCACRF28_RS06465 or WP_003575382.1

13. Cytidylate Kinase (CMP), EC 2.7.4.14, 2.7.4.25
   ATP + CMP <-> ADP + CDP  (cytoplasm)
   Genes: WP_003565355.1 or LCACRF28_RS07830

14. adenylate kinase (CTP)
   AMP + CTP <-> ADP + CDP  (cytoplasm)
   Genes: 1051654.3.2607_17.peg

15. Nucleoside-Diphosphate Kinase (ATP:CDP), EC 2.7.4.6
   ATP + CDP <-> ADP + CTP  (cytoplasm)
   Genes: LCACRF28_RS10685 or WP_003563911.1

16. ribonucleoside-triphosphate reductase (CTP), EC 1.17.4.2
   CTP + Reduced thioredoxin -> dCTP + H2O + Oxidized thioredoxin  (cytoplasm)
   Genes: LCACRF28_RS12915

17. adenylate kinase (dCTP)
   AMP + dCTP <-> ADP + dCDP  (cytoplasm)
   Genes: 1051654.3.2607_17.peg

18. Cytidylate Kinase (dCMP), EC 2.7.4.13, 2.7.4.14, 2.7.4.25
   ATP + dCMP <-> ADP + dCDP  (cytoplasm)
   Genes: WP_003565355.1 or LCACRF28_RS07830

19. Nucleoside-Diphosphate Kinase (ATP:dCDP), EC 2.7.4.6
   ATP + dCDP <-> ADP + dCTP  (cytoplasm)
   Genes: LCACRF28_RS10685 or WP_003563911.1

20. Ribonucleoside-Diphosphate Reductase (CDP), EC 1.17.4.1
   CDP + Reduced thioredoxin -> dCDP + H2O + Oxidized thioredoxin  (cytoplasm)
   Genes: LCACRF28_RS07390 and LCACRF28_RS10640 and LCACRF28_RS07395

21. Deoxyadenosine Deaminase, EC 3.5.4.4
   2-deoxyadenosine + H2O + H+ -> Deoxyinosine + Ammonium  (cytoplasm)
   Genes: WP_003584833.1 or LCACRF28_RS05740

22. Deoxyadenosine Kinase, EC 2.7.1.145, 2.7.1.74, 2.7.1.76
   ATP + 2-deoxyadenosine -> ADP + dAMP(2-) + H+  (cytoplasm)
   Genes: LCACRF28_RS08600 and LCACRF28_RS08600

23. ATP:AMP Phosphotransferase Ec:2.7.4.11
   ATP + dAMP(2-) <-> ADP + dADP  (cytoplasm)
   Genes: LCACRF28_RS02495 or WP_003567523.1

24. adenylate kinase (dATP)
   AMP + dATP <-> ADP + dADP  (cytoplasm)
   Genes: 1051654.3.2607_17.peg

25. guanylate kinase (GMPdATP), EC 2.7.4.8
   dATP + GMP <-> dADP + GDP  (cytoplasm)
   Genes: LCACRF28_RS04295 or LCACRF28_RS06645 or WP_003564691.1 or WP_003585182.1

26. Nucleoside-Diphosphate Kinase (ATP:dADP), EC 2.7.4.6
   ATP + dADP <-> ADP + dATP  (cytoplasm)
   Genes: LCACRF28_RS10685 or WP_003563911.1

27. Deoxyuridine Kinase (ATP:Deoxyuridine), EC 2.7.1.145, 2.7.1.21
   ATP + Deoxyuridine -> ADP + dUMP + H+  (cytoplasm)
   Genes: LCACRF28_RS08840 or WP_003569954.1

28. Thymidylate Synthase, EC 2.1.1.45
   dUMP + 5,10-Methylenetetrahydrofolate -> 7,8-Dihydrofolate + dTMP  (cytoplasm)
   Genes: 1051654.3.1307_20.peg

29. DTMP Kinase, EC 2.7.4.12, 2.7.4.13, 2.7.4.9
   ATP + dTMP -> ADP + dTDP  (cytoplasm)
   Genes: WP_003580656.1 or LCACRF28_RS03440

30. adenylate kinase (dTTP)
   AMP + dTTP <-> ADP + dTDP  (cytoplasm)
   Genes: 1051654.3.2607_17.peg

31. Nucleoside-Diphosphate Kinase (ATP:dTDP), EC 2.7.4.6
   ATP + dTDP <-> ADP + dTTP  (cytoplasm)
   Genes: LCACRF28_RS10685 or WP_003563911.1

32. ATP:dUMP Phosphotransferase, EC 3.2.1.18
   ATP + dUMP <-> ADP + dUDP  (cytoplasm)
   Genes: WP_003585182.1 or WP_003564691.1 or LCACRF28_RS04295 or LCACRF28_RS06645

33. adenylate kinase (dUTP)
   AMP + dUTP <-> ADP + dUDP  (cytoplasm)
   Genes: 1051654.3.2607_17.peg

34. Nucleoside-Diphosphate Kinase (ATP:dUDP), EC 2.7.4.6
   ATP + dUDP <-> ADP + dUTP  (cytoplasm)
   Genes: LCACRF28_RS10685 or WP_003563911.1

35. Deoxyuridine Phosphorylase, EC 2.4.2.1, 2.4.2.2, 2.4.2.3, 2.4.2.4
   Deoxyuridine + phosphate <-> 2-Deoxy-D-ribose 1-phosphate + uracil  (cytoplasm)
   Genes: LCACRF28_RS12610 or WP_032786719.1 or LCACRF28_RS05745 or WP_003563103.1

36. Inosine hydrolase, EC 3.2.2.8
   H2O + Inosine -> Hypoxanthine + D-ribose  (cytoplasm)
   Genes: WP_003565891.1

37. Nucleoside-Diphosphate Kinase (ATP:GDP), EC 2.7.4.6
   ATP + GDP <-> ADP + GTP  (cytoplasm)
   Genes: LCACRF28_RS10685 or WP_003563911.1

38. Nucleoside-Diphosphate Kinase (ATP:DIDP), EC 2.7.4.6
   ATP + dIDP <-> ADP + dITP(4-)  (cytoplasm)
   Genes: WP_003563911.1

39. Nucleoside-Diphosphate Kinase (ATP:UDP), EC 2.7.4.6
   ATP + UDP <-> ADP + UTP  (cytoplasm)
   Genes: 1051654.3.639_16.peg

40. CTP Synthase (NH3), EC 6.3.4.2
   ATP + Ammonium + UTP -> ADP + CTP + 2 H+ + phosphate  (cytoplasm)
   Genes: LCACRF28_RS02045 or WP_003585989.1 or LCACRF28_RS00740

41. UTPcytidine 5-phosphotransferase, EC 2.7.1.48
   Cytidine + UTP -> CMP + H+ + UDP  (cytoplasm)
   Genes: LCACRF28_RS06465 or WP_003575382.1

42. ribonucleoside-triphosphate reductase (UTP), EC 1.17.4.2
   Reduced thioredoxin + UTP -> dUTP + H2O + Oxidized thioredoxin  (cytoplasm)
   Genes: LCACRF28_RS12915

43. Uridine triphosphate:AMP phosphotransferase, EC 2.7.4.10
   AMP + UTP <-> ADP + UDP  (cytoplasm)
   Genes: 1051654.3.2607_17.peg

44. ATP:nucleoside-phosphate phosphotransferase
   ATP + Nucleoside phosphate <-> ADP + Nucleoside diphosphate  (cytoplasm)
   Genes: WP_003585182.1 or WP_003564691.1 or LCACRF28_RS06645 or LCACRF28_RS04295

45. Purine-Nucleoside Phosphorylase (Adenosine), EC 2.4.2.1
   Adenosine + phosphate <-> Adenine + alpha-D-Ribose 1-phosphate  (cytoplasm)
   Genes: LCACRF28_RS12610 or WP_003563103.1

46. Purine-Nucleoside Phosphorylase (Xanthosine), EC 2.4.2.-, 2.4.2.1
   phosphate + xanthosine <-> alpha-D-Ribose 1-phosphate + Xanthine  (cytoplasm)
   Genes: LCACRF28_RS12610 or WP_003563103.1

47. Ribonucleoside-Diphosphate Reductase (ADP), EC 1.17.4.1
   ADP + Reduced thioredoxin -> dADP + H2O + Oxidized thioredoxin  (cytoplasm)
   Genes: LCACRF28_RS10640 and LCACRF28_RS07395 and LCACRF28_RS07390

48. Ribonucleoside-Diphosphate Reductase (GDP), EC 1.17.4.1
   GDP + Reduced thioredoxin -> dGDP + H2O + Oxidized thioredoxin  (cytoplasm)
   Genes: LCACRF28_RS07390 and LCACRF28_RS07395 and LCACRF28_RS10640

49. adenylate kinase (dGTP)
   AMP + dGTP <-> ADP + dGDP  (cytoplasm)
   Genes: 1051654.3.2607_17.peg

50. Deoxyguanylate Kinase (dGMP:ATP), EC 2.7.4.12, 2.7.4.13, 2.7.4.8
   ATP + dGMP <-> ADP + dGDP  (cytoplasm)
   Genes: WP_003585182.1 or LCACRF28_RS06645 or LCACRF28_RS04295 or WP_003564691.1 or WP_003564691.1 or LCACRF28_RS04295 or LCACRF28_RS06645 or WP_003585182.1

51. Nucleoside-Diphosphate Kinase (ATP:dGDP), EC 2.7.4.6
   ATP + dGDP <-> ADP + dGTP  (cytoplasm)
   Genes: LCACRF28_RS10685 or WP_003563911.1

52. Ribonucleoside-Diphosphate Reductase (UDP), EC 1.17.4.1
   Reduced thioredoxin + UDP -> dUDP + H2O + Oxidized thioredoxin  (cytoplasm)
   Genes: LCACRF28_RS07390 and LCACRF28_RS07395 and LCACRF28_RS10640

53. ribonucleoside-triphosphate reductase (ATP), EC 1.17.4.2
   ATP + Reduced thioredoxin -> dATP + H2O + Oxidized thioredoxin  (cytoplasm)
   Genes: LCACRF28_RS12915

54. ribonucleoside-triphosphate reductase (GTP), EC 1.17.4.2
   GTP + Reduced thioredoxin -> dGTP + H2O + Oxidized thioredoxin  (cytoplasm)
   Genes: LCACRF28_RS12915

55. Thymidine Kinase (ATP:Thymidine), EC 2.7.1.145, 2.7.1.21
   ATP + Thymidine -> ADP + dTMP + H+  (cytoplasm)
   Genes: WP_003569954.1 or LCACRF28_RS08840

56. UMP Kinase, EC 2.7.4.14, 2.7.4.22, 2.7.4.4
   ATP + UMP <-> ADP + UDP  (cytoplasm)
   Genes: LCACRF28_RS02495 or WP_003567523.1 or LCACRF28_RS04295 or LCACRF28_RS06645 or WP_003564691.1 or WP_003585182.1

57. ATP:Deoxyguanosine 5-Phosphotransferase, EC 2.7.1.113
   ATP + Deoxyguanosine -> ADP + dGMP + H+  (cytoplasm)
   Genes: (LCACRF28_RS08600 and LCACRF28_RS08600) or LCACRF28_RS08600

58. Guanosine Aminohydrolase, EC 3.5.4.15
   Guanosine + H2O + H+ <-> Ammonium + xanthosine  (cytoplasm)
   Genes: LCACRF28_RS07580 or WP_003565465.1

59. Adenylosuccinate Synthase, EC 6.3.4.4
   L-aspartate + GTP + IMP -> N6-(1,2-Dicarboxyethyl)-AMP + GDP + 2 H+ + phosphate  (cytoplasm)
   Genes: 1051654.3.75.peg

60. ITPcytidine 5-phosphotransferase, EC 2.7.4.14
   Cytidine + ITP(3-) -> CMP + H+ + IDP(3-)  (cytoplasm)
   Genes: WP_003565355.1 or LCACRF28_RS07830

61. Nucleoside-Diphosphate Kinase (ATP:IDP), EC 2.7.4.6
   ATP + IDP(3-) <-> ADP + ITP(3-)  (cytoplasm)
   Genes: LCACRF28_RS10685 or WP_003563911.1

62. Guanylate Kinase (GMP:ATP), EC 2.7.4.8
   ATP + GMP <-> ADP + GDP  (cytoplasm)
   Genes: WP_003585182.1 or WP_003564691.1 or LCACRF28_RS04295 or LCACRF28_RS06645 or WP_003585182.1 or LCACRF28_RS04295 or LCACRF28_RS06645 or WP_003564691.1

63. GMP Reductase, EC 1.7.1.7
   GMP + 2 H+ + NADPH -> IMP + NADP+ + Ammonium  (cytoplasm)
   Genes: 1051654.3.780.peg

64. IMP Dehydrogenase, EC 1.1.1.205
   H2O + IMP + NAD+ -> H+ + NADH + Xanthosine 5-phosphate  (cytoplasm)
   Genes: 1051654.3.2098_19.peg

65. GMP Synthase, EC 6.3.5.2
   ATP + L-glutamine + H2O + Xanthosine 5-phosphate -> AMP + L-glutamate + GMP + 2 H+ + Diphosphate  (cytoplasm)
   Genes: 1051654.3.1739_17.peg

Genes: LCACRF28_RS07925, WP_003565320.1, 1051654.3.2607_17.peg, WP_003567523.1, LCACRF28_RS02495, LCACRF28_RS10060, WP_003564144.1, LCACRF28_RS02725, WP_003572982.1, LCACRF28_RS07535, LCACRF28_RS08250, WP_003567423.1, WP_003585393.1, WP_003570147.1, WP_003584419.1, 1051654.3.75.peg, LCACRF28_RS02045, WP_003585989.1, LCACRF28_RS00740, LCACRF28_RS06465, WP_003575382.1, WP_003565355.1, LCACRF28_RS07830, WP_003584833.1, LCACRF28_RS05740, LCACRF28_RS08600, WP_003585182.1, LCACRF28_RS06645, LCACRF28_RS04295, WP_003564691.1, WP_003580656.1, LCACRF28_RS03440, LCACRF28_RS08840, WP_003569954.1, LCACRF28_RS12610, WP_032786719.1, LCACRF28_RS05745, WP_003563103.1, 1051654.3.780.peg, 1051654.3.1739_17.peg, 1051654.3.2098_19.peg, WP_003565891.1, LCACRF28_RS10685, WP_003563911.1, 1051654.3.639_16.peg, LCACRF28_RS10640, LCACRF28_RS07395, LCACRF28_RS07390, LCACRF28_RS12915, 1051654.3.1307_20.peg, LCACRF28_RS07580, WP_003565465.1